Pathway: Biosynthesis of amino acids - Pseudomonas sp. NC02
KEGG pathway psnc01230
Organism: Pseudomonas sp. NC02 (Prokaryotes > Bacteria > other Gammaproteobacteria > Pseudomonas)
Projected from a reference pathway through KEGG orthologs, so not all of it need apply to this organism.
Only part of this genome's gene assignments is listed here.
Class: Pathway map

[Valine/isoleucine biosynthesis, pyruvate => valine / 2-oxobutanoate => isoleucine (module M00019, complete in this genome)]
1) Pyruvate => (S)-2-Acetolactate. (S)-2-Acetolactate + CO2 <=> 2 Pyruvate (R00226, EC 2.2.1.6). Catalysed by acetolactate synthase I/II/III large subunit: C0058_04210, C0058_07535, C0058_20210; acetolactate synthase I/III small subunit: C0058_04215.
2) (S)-2-Acetolactate <=> 3-Hydroxy-3-methyl-2-oxobutanoic acid (R05071, EC 1.1.1.86). Catalysed by ketol-acid reductoisomerase: C0058_04220.
3) 3-Hydroxy-3-methyl-2-oxobutanoic acid => (R)-2,3-Dihydroxy-3-methylbutanoate. (R)-2,3-Dihydroxy-3-methylbutanoate + NADP+ <=> 3-Hydroxy-3-methyl-2-oxobutanoic acid + NADPH + H+ (R04440, EC 1.1.1.86). Catalysed by ketol-acid reductoisomerase: C0058_04220.
- Alternative to steps 2-3: (S)-2-Acetolactate => (R)-2,3-Dihydroxy-3-methylbutanoate. (R)-2,3-Dihydroxy-3-methylbutanoate + NADP+ <=> (S)-2-Acetolactate + NADPH + H+ (R04439, EC 1.1.1.86). Catalysed by ketol-acid reductoisomerase: C0058_04220.
4) (R)-2,3-Dihydroxy-3-methylbutanoate => 3-Methyl-2-oxobutanoic acid. (R)-2,3-Dihydroxy-3-methylbutanoate <=> 3-Methyl-2-oxobutanoic acid + H2O (R04441, EC 4.2.1.9). Catalysed by dihydroxy-acid dehydratase: C0058_30755.
5) 3-Methyl-2-oxobutanoic acid <=> L-Valine. L-Valine + 2-Oxoglutarate <=> 3-Methyl-2-oxobutanoic acid + L-Glutamate (R01214, EC 2.6.1.42). Catalysed by branched-chain amino acid aminotransferase: C0058_21870.
6) New starting compound: 2-Oxobutanoate => (S)-2-Aceto-2-hydroxybutanoate. Pyruvate + 2-Oxobutanoate <=> (S)-2-Aceto-2-hydroxybutanoate + CO2 (R08648, EC 2.2.1.6). Catalysed by acetolactate synthase I/II/III large subunit: C0058_04210, C0058_07535, C0058_20210; acetolactate synthase I/III small subunit: C0058_04215.
7) (S)-2-Aceto-2-hydroxybutanoate <=> (R)-3-Hydroxy-3-methyl-2-oxopentanoate (R05069, EC 1.1.1.86). Catalysed by ketol-acid reductoisomerase: C0058_04220.
8) (R)-3-Hydroxy-3-methyl-2-oxopentanoate => (R)-2,3-Dihydroxy-3-methylpentanoate. (R)-2,3-Dihydroxy-3-methylpentanoate + NADP+ <=> (R)-3-Hydroxy-3-methyl-2-oxopentanoate + NADPH + H+ (R05068, EC 1.1.1.86). Catalysed by ketol-acid reductoisomerase: C0058_04220.
9) (R)-2,3-Dihydroxy-3-methylpentanoate => (S)-3-Methyl-2-oxopentanoic acid. (R)-2,3-Dihydroxy-3-methylpentanoate <=> (S)-3-Methyl-2-oxopentanoic acid + H2O (R05070, EC 4.2.1.9). Catalysed by dihydroxy-acid dehydratase: C0058_30755.
10) (S)-3-Methyl-2-oxopentanoic acid <=> L-Isoleucine. L-Isoleucine + 2-Oxoglutarate <=> (S)-3-Methyl-2-oxopentanoic acid + L-Glutamate (R02199, EC 2.6.1.42). Catalysed by branched-chain amino acid aminotransferase: C0058_21870.

[Lysine biosynthesis, succinyl-DAP pathway, aspartate => lysine (module M00016, complete in this genome)]
1) L-Aspartate => 4-Phospho-L-aspartate. ATP + L-Aspartate <=> ADP + 4-Phospho-L-aspartate (R00480, EC 2.7.2.4). Catalysed by aspartate kinase: C0058_24495.
2) 4-Phospho-L-aspartate => L-Aspartate 4-semialdehyde. L-Aspartate 4-semialdehyde + Orthophosphate + NADP+ <=> 4-Phospho-L-aspartate + NADPH + H+ (R02291, EC 1.2.1.11). Catalysed by aspartate-semialdehyde dehydrogenase: asd (C0058_10630).
3) L-Aspartate 4-semialdehyde => (2S,4S)-4-Hydroxy-2,3,4,5-tetrahydrodipicolinate. L-Aspartate 4-semialdehyde + Pyruvate <=> (2S,4S)-4-Hydroxy-2,3,4,5-tetrahydrodipicolinate + H2O (R10147, EC 4.3.3.7). Catalysed by 4-hydroxy-tetrahydrodipicolinate synthase: C0058_06995, C0058_07345, dapA (C0058_17665).
4) (2S,4S)-4-Hydroxy-2,3,4,5-tetrahydrodipicolinate => 2,3,4,5-Tetrahydrodipicolinate. 2,3,4,5-Tetrahydrodipicolinate + NAD+ + H2O <=> (2S,4S)-4-Hydroxy-2,3,4,5-tetrahydrodipicolinate + NADH + H+ (R04198, EC 1.17.1.8). Catalysed by 4-hydroxy-tetrahydrodipicolinate reductase: C0058_03970. Alternatively: 2,3,4,5-Tetrahydrodipicolinate + NADP+ + H2O <=> (2S,4S)-4-Hydroxy-2,3,4,5-tetrahydrodipicolinate + NADPH + H+ (R04199, EC 1.17.1.8). Catalysed by 4-hydroxy-tetrahydrodipicolinate reductase: C0058_03970.
5) 2,3,4,5-Tetrahydrodipicolinate => N-Succinyl-2-L-amino-6-oxoheptanedioate. Succinyl-CoA + 2,3,4,5-Tetrahydrodipicolinate + H2O <=> CoA + N-Succinyl-2-L-amino-6-oxoheptanedioate (R04365, EC 2.3.1.117). Catalysed by 2,3,4,5-tetrahydropyridine-2,6-dicarboxylate N-succinyltransferase: dapD (C0058_06200).
6) N-Succinyl-2-L-amino-6-oxoheptanedioate => N-Succinyl-LL-2,6-diaminoheptanedioate. N-Succinyl-LL-2,6-diaminoheptanedioate + 2-Oxoglutarate <=> N-Succinyl-2-L-amino-6-oxoheptanedioate + L-Glutamate (R04475, EC 2.6.1.17). Catalysed by acetylornithine/N-succinyldiaminopimelate aminotransferase: C0058_09080, C0058_29765; N-succinyldiaminopimelate aminotransferase: dapC (C0058_06215).
7) N-Succinyl-LL-2,6-diaminoheptanedioate => LL-2,6-Diaminoheptanedioate. N-Succinyl-LL-2,6-diaminoheptanedioate + H2O <=> Succinate + LL-2,6-Diaminoheptanedioate (R02734, EC 3.5.1.18). Catalysed by succinyl-diaminopimelate desuccinylase: C0058_06170.
8) LL-2,6-Diaminoheptanedioate <=> meso-2,6-Diaminoheptanedioate (R02735, EC 5.1.1.7). Catalysed by diaminopimelate epimerase: dapF (C0058_13960), C0058_20605, C0058_31510.
9) meso-2,6-Diaminoheptanedioate => L-Lysine. meso-2,6-Diaminoheptanedioate <=> L-Lysine + CO2 (R00451, EC 4.1.1.20). Catalysed by diaminopimelate decarboxylase: lysA (C0058_31505).

[Histidine biosynthesis, PRPP => histidine (module M00026, complete in this genome)]
1) 5-Phospho-alpha-D-ribose 1-diphosphate => 1-(5-Phospho-D-ribosyl)-ATP. 1-(5-Phospho-D-ribosyl)-ATP + Diphosphate <=> ATP + 5-Phospho-alpha-D-ribose 1-diphosphate (R01071, EC 2.4.2.17). Catalysed by ATP phosphoribosyltransferase: C0058_27355.
2) 1-(5-Phospho-D-ribosyl)-ATP => Phosphoribosyl-AMP. 1-(5-Phospho-D-ribosyl)-ATP + H2O <=> Phosphoribosyl-AMP + Diphosphate (R04035, EC 3.6.1.31). Catalysed by phosphoribosyl-ATP pyrophosphohydrolase: C0058_01935.
3) Phosphoribosyl-AMP => 5-(5-Phospho-D-ribosylaminoformimino)-1-(5-phosphoribosyl)-imidazole-4-carboxamide. Phosphoribosyl-AMP + H2O <=> 5-(5-Phospho-D-ribosylaminoformimino)-1-(5-phosphoribosyl)-imidazole-4-carboxamide (R04037, EC 3.5.4.19). Catalysed by phosphoribosyl-AMP cyclohydrolase: C0058_01940, C0058_32275.
4) 5-(5-Phospho-D-ribosylaminoformimino)-1-(5-phosphoribosyl)-imidazole-4-carboxamide <=> N-(5'-Phospho-D-1'-ribulosylformimino)-5-amino-1-(5''-phospho-D-ribosyl)-4-imidazolecarboxamide (R04640, EC 5.3.1.16). Catalysed by phosphoribosylformimino-5-aminoimidazole carboxamide ribotide isomerase: hisA (C0058_01640).
5) N-(5'-Phospho-D-1'-ribulosylformimino)-5-amino-1-(5''-phospho-D-ribosyl)-4-imidazolecarboxamide => D-erythro-1-(Imidazol-4-yl)glycerol 3-phosphate. N-(5'-Phospho-D-1'-ribulosylformimino)-5-amino-1-(5''-phospho-D-ribosyl)-4-imidazolecarboxamide + L-Glutamine <=> D-erythro-1-(Imidazol-4-yl)glycerol 3-phosphate + 1-(5'-Phosphoribosyl)-5-amino-4-imidazolecarboxamide + L-Glutamate (R04558, EC 4.3.2.10). Catalysed by imidazole glycerol-phosphate synthase subunit HisF: C0058_01645; imidazole glycerol-phosphate synthase subunit HisH: C0058_01630.
6) D-erythro-1-(Imidazol-4-yl)glycerol 3-phosphate => 3-(Imidazol-4-yl)-2-oxopropyl phosphate. D-erythro-1-(Imidazol-4-yl)glycerol 3-phosphate <=> 3-(Imidazol-4-yl)-2-oxopropyl phosphate + H2O (R03457, EC 4.2.1.19). Catalysed by imidazoleglycerol-phosphate dehydratase: C0058_01625.
7) 3-(Imidazol-4-yl)-2-oxopropyl phosphate => L-Histidinol phosphate. L-Histidinol phosphate + 2-Oxoglutarate <=> 3-(Imidazol-4-yl)-2-oxopropyl phosphate + L-Glutamate (R03243, EC 2.6.1.9). Catalysed by histidinol-phosphate aminotransferase: C0058_09195, C0058_26610, C0058_27345.
8) L-Histidinol phosphate => L-Histidinol. L-Histidinol phosphate + H2O <=> L-Histidinol + Orthophosphate (R03013, EC 3.1.3.15). Catalysed by histidinol-phosphatase: C0058_22660, C0058_30855.
9) L-Histidinol => L-Histidinal. L-Histidinol + NAD+ <=> L-Histidinal + NADH + H+ (R03012, EC 1.1.1.23). Catalysed by histidinol dehydrogenase: hisD (C0058_27350).
10) L-Histidinal => L-Histidine. L-Histidinal + H2O + NAD+ <=> L-Histidine + NADH + H+ (R01163, EC 1.1.1.23). Catalysed by histidinol dehydrogenase: hisD.

[Shikimate pathway, phosphoenolpyruvate + erythrose-4P => chorismate (module M00022, complete in this genome)]
1) Phosphoenolpyruvate + D-Erythrose 4-phosphate => 2-Dehydro-3-deoxy-D-arabino-heptonate 7-phosphate. Phosphoenolpyruvate + D-Erythrose 4-phosphate + H2O <=> 2-Dehydro-3-deoxy-D-arabino-heptonate 7-phosphate + Orthophosphate (R01826, EC 2.5.1.54). Catalysed by 3-deoxy-7-phosphoheptulonate synthase: C0058_09470, C0058_09570, C0058_12360.
2) 2-Dehydro-3-deoxy-D-arabino-heptonate 7-phosphate => 3-Dehydroquinate. 2-Dehydro-3-deoxy-D-arabino-heptonate 7-phosphate <=> 3-Dehydroquinate + Orthophosphate (R03083, EC 4.2.3.4). Catalysed by 3-dehydroquinate synthase: C0058_02080.
3) 3-Dehydroquinate => 3-Dehydroshikimate. 3-Dehydroquinate <=> 3-Dehydroshikimate + H2O (R03084, EC 4.2.1.10). Catalysed by 3-dehydroquinate dehydratase II: aroQ (C0058_03145), aroQ (C0058_28295).
4) 3-Dehydroshikimate => Shikimate. Shikimate + NADP+ <=> 3-Dehydroshikimate + NADPH + H+ (R02413, EC 1.1.1.25). Catalysed by shikimate dehydrogenase: C0058_00125, C0058_19790.
5) Shikimate => Shikimate 3-phosphate. ATP + Shikimate <=> ADP + Shikimate 3-phosphate (R02412, EC 2.7.1.71). Catalysed by shikimate kinase: C0058_02075.
6) Shikimate 3-phosphate => 5-O-(1-Carboxyvinyl)-3-phosphoshikimate. Phosphoenolpyruvate + Shikimate 3-phosphate <=> Orthophosphate + 5-O-(1-Carboxyvinyl)-3-phosphoshikimate (R03460, EC 2.5.1.19). Catalysed by 3-phosphoshikimate 1-carboxyvinyltransferase: aroA (C0058_17410); cyclohexadieny/prephenate dehydrogenase / 3-phosphoshikimate 1-carboxyvinyltransferase: C0058_09200.
7) 5-O-(1-Carboxyvinyl)-3-phosphoshikimate => Chorismate. 5-O-(1-Carboxyvinyl)-3-phosphoshikimate <=> Chorismate + Orthophosphate (R01714, EC 4.2.3.5). Catalysed by chorismate synthase: C0058_09920.

[Tryptophan biosynthesis, chorismate => tryptophan (module M00023, complete in this genome)]
1) Chorismate => Anthranilate. Chorismate + Ammonia <=> Anthranilate + Pyruvate + H2O (R00985, EC 4.1.3.27). Catalysed by anthranilate synthase component I: C0058_29400; anthranilate synthase component II: C0058_29390. Alternatively: Chorismate + L-Glutamine <=> Anthranilate + Pyruvate + L-Glutamate (R00986, EC 4.1.3.27). Catalysed by anthranilate synthase component I: C0058_29400; anthranilate synthase component II: C0058_29390.
2) Anthranilate => N-(5-Phospho-D-ribosyl)anthranilate. N-(5-Phospho-D-ribosyl)anthranilate + Diphosphate <=> Anthranilate + 5-Phospho-alpha-D-ribose 1-diphosphate (R01073, EC 2.4.2.18). Catalysed by anthranilate phosphoribosyltransferase: trpD (C0058_29385).
3) N-(5-Phospho-D-ribosyl)anthranilate <=> 1-(2-Carboxyphenylamino)-1-deoxy-D-ribulose 5-phosphate (R03509, EC 5.3.1.24). Catalysed by phosphoribosylanthranilate isomerase: C0058_10650.
4) 1-(2-Carboxyphenylamino)-1-deoxy-D-ribulose 5-phosphate => Indoleglycerol phosphate. 1-(2-Carboxyphenylamino)-1-deoxy-D-ribulose 5-phosphate <=> Indoleglycerol phosphate + CO2 + H2O (R03508, EC 4.1.1.48). Catalysed by indole-3-glycerol phosphate synthase: C0058_29380.
5) Indoleglycerol phosphate => L-Tryptophan. L-Serine + Indoleglycerol phosphate <=> L-Tryptophan + D-Glyceraldehyde 3-phosphate + H2O (R02722, EC 4.2.1.20). Catalysed by tryptophan synthase alpha chain: C0058_00180; tryptophan synthase beta chain: trpB (C0058_00185).

[Ornithine biosynthesis, glutamate => ornithine (module M00028, complete in this genome)]
1) L-Glutamate => N-Acetyl-L-glutamate. Acetyl-CoA + L-Glutamate <=> CoA + N-Acetyl-L-glutamate (R00259, EC 2.3.1.1). Catalysed by glutamate N-acetyltransferase / amino-acid N-acetyltransferase: argJ (C0058_25580); amino-acid N-acetyltransferase: argA (C0058_31085); N-acetylglutamate synthase: C0058_14060.
2) N-Acetyl-L-glutamate => N-Acetyl-L-glutamate 5-phosphate. ATP + N-Acetyl-L-glutamate <=> ADP + N-Acetyl-L-glutamate 5-phosphate (R02649, EC 2.7.2.8). Catalysed by acetylglutamate kinase: argB (C0058_31725).
3) N-Acetyl-L-glutamate 5-phosphate => N-Acetyl-L-glutamate 5-semialdehyde. N-Acetyl-L-glutamate 5-semialdehyde + Orthophosphate + NADP+ <=> N-Acetyl-L-glutamate 5-phosphate + NADPH + H+ (R03443, EC 1.2.1.38). Catalysed by N-acetyl-gamma-glutamyl-phosphate reductase: argC (C0058_17600), C0058_29330.
4) N-Acetyl-L-glutamate 5-semialdehyde => N-Acetylornithine. N-Acetylornithine + 2-Oxoglutarate <=> N-Acetyl-L-glutamate 5-semialdehyde + L-Glutamate (R02283, EC 2.6.1.11). Catalysed by acetylornithine/N-succinyldiaminopimelate aminotransferase: C0058_09080, C0058_29765.
5) N-Acetylornithine => L-Ornithine. N-Acetylornithine + H2O <=> Acetate + L-Ornithine (R00669, EC 3.5.1.16). Catalysed by acetylornithine deacetylase: argE (C0058_14020), C0058_31090. Alternatively: N-Acetylornithine + L-Glutamate <=> L-Ornithine + N-Acetyl-L-glutamate (R02282, EC 2.3.1.35). Catalysed by glutamate N-acetyltransferase / amino-acid N-acetyltransferase: argJ.

[Glycolysis, core module involving three-carbon compounds (module M00002, complete in this genome)]
1) Glycerone phosphate <=> D-Glyceraldehyde 3-phosphate. D-Glyceraldehyde 3-phosphate <=> Glycerone phosphate (R01015, EC 5.3.1.1). Catalysed by triosephosphate isomerase (TIM): C0058_04020.
2) D-Glyceraldehyde 3-phosphate <=> 3-Phospho-D-glyceroyl phosphate. D-Glyceraldehyde 3-phosphate + Orthophosphate + NAD+ <=> 3-Phospho-D-glyceroyl phosphate + NADH + H+ (R01061, EC 1.2.1.12). Catalysed by glyceraldehyde 3-phosphate dehydrogenase (phosphorylating): C0058_08795, gap (C0058_25765).
3) 3-Phospho-D-glyceroyl phosphate <=> 3-Phospho-D-glycerate. ATP + 3-Phospho-D-glycerate <=> ADP + 3-Phospho-D-glyceroyl phosphate (R01512, EC 2.7.2.3). Catalysed by phosphoglycerate kinase: pgk (C0058_30265).
4) 3-Phospho-D-glycerate <=> 2-Phospho-D-glycerate. 2-Phospho-D-glycerate <=> 3-Phospho-D-glycerate (R01518, EC 5.4.2.12). Catalysed by 2,3-bisphosphoglycerate-independent phosphoglycerate mutase: C0058_01680.
5) 2-Phospho-D-glycerate <=> Phosphoenolpyruvate. 2-Phospho-D-glycerate <=> Phosphoenolpyruvate + H2O (R00658, EC 4.2.1.11). Catalysed by enolase 1/2/3: C0058_06330.
6) Phosphoenolpyruvate => Pyruvate. ATP + Pyruvate <=> ADP + Phosphoenolpyruvate (R00200, EC 2.7.1.40). Catalysed by pyruvate kinase: pyk (C0058_23305), pyk (C0058_25670).

[Threonine biosynthesis, aspartate => homoserine => threonine (module M00018, complete in this genome)]
1) L-Aspartate => 4-Phospho-L-aspartate. Reaction R00480 (C0058_24495), as in step 1 of module M00016.
2) 4-Phospho-L-aspartate => L-Aspartate 4-semialdehyde. Reaction R02291 (asd), as in step 2 of module M00016.
3) L-Aspartate 4-semialdehyde => L-Homoserine. L-Homoserine + NAD+ <=> L-Aspartate 4-semialdehyde + NADH + H+ (R01773, EC 1.1.1.3). Catalysed by homoserine dehydrogenase: C0058_05820. Alternatively: L-Homoserine + NADP+ <=> L-Aspartate 4-semialdehyde + NADPH + H+ (R01775, EC 1.1.1.3). Catalysed by homoserine dehydrogenase: C0058_05820.
4) L-Homoserine => O-Phospho-L-homoserine. ATP + L-Homoserine <=> ADP + O-Phospho-L-homoserine (R01771, EC 2.7.1.39). Catalysed by phosphoserine / homoserine phosphotransferase: thrH (C0058_08170); homoserine kinase type II: C0058_00400.
5) O-Phospho-L-homoserine => L-Threonine. O-Phospho-L-homoserine + H2O <=> L-Threonine + Orthophosphate (R01466, EC 4.2.3.1). Catalysed by threonine synthase: C0058_05825.

[Pentose phosphate pathway, non-oxidative phase, fructose-6P => ribose-5P (module M00007, complete in this genome)]
1) D-Fructose 6-phosphate + D-Glyceraldehyde 3-phosphate <=> D-Erythrose 4-phosphate + D-Xylulose 5-phosphate (R01067, EC 2.2.1.1). Catalysed by transketolase: tkt (C0058_13350), tkt (C0058_30280).
2) D-Erythrose 4-phosphate + D-Fructose 6-phosphate <=> Sedoheptulose 7-phosphate + D-Glyceraldehyde 3-phosphate. Sedoheptulose 7-phosphate + D-Glyceraldehyde 3-phosphate <=> D-Erythrose 4-phosphate + D-Fructose 6-phosphate (R08575, EC 2.2.1.2). Catalysed by transaldolase: tal (C0058_08890).
3) Sedoheptulose 7-phosphate + D-Glyceraldehyde 3-phosphate <=> D-Ribose 5-phosphate + D-Xylulose 5-phosphate (R01641, EC 2.2.1.1). Catalysed by transketolase: tkt.
4) D-Xylulose 5-phosphate <=> D-Ribulose 5-phosphate. D-Ribulose 5-phosphate <=> D-Xylulose 5-phosphate (R01529, EC 5.1.3.1). Catalysed by ribulose-phosphate 3-epimerase: C0058_29410.
5) D-Ribulose 5-phosphate <=> D-Ribose 5-phosphate. D-Ribose 5-phosphate <=> D-Ribulose 5-phosphate (R01056, EC 5.3.1.6). Catalysed by ribose 5-phosphate isomerase A: C0058_30870; ribose 5-phosphate isomerase B: rpiB (C0058_13435).

[Serine biosynthesis, glycerate-3P => serine (module M00020, complete in this genome)]
1) 3-Phospho-D-glycerate <=> 3-Phosphonooxypyruvate. 3-Phospho-D-glycerate + NAD+ <=> 3-Phosphonooxypyruvate + NADH + H+ (R01513, EC 1.1.1.95). Catalysed by D-3-phosphoglycerate dehydrogenase / 2-oxoglutarate reductase: C0058_30900.
2) 3-Phosphonooxypyruvate <=> O-Phospho-L-serine. O-Phospho-L-serine + 2-Oxoglutarate <=> 3-Phosphonooxypyruvate + L-Glutamate (R04173, EC 2.6.1.52). Catalysed by phosphoserine aminotransferase: C0058_09185.
3) O-Phospho-L-serine => L-Serine. O-Phospho-L-serine + H2O <=> L-Serine + Orthophosphate (R00582, EC 3.1.3.3). Catalysed by phosphoserine phosphatase: serB (C0058_02525); phosphoserine / homoserine phosphotransferase: thrH.

[Phenylalanine biosynthesis, chorismate => phenylpyruvate => phenylalanine (module M00024, complete in this genome)]
1) Chorismate <=> Prephenate (R01715, EC 5.4.99.5). Catalysed by chorismate mutase: C0058_01725; chorismate mutase / prephenate dehydratase: C0058_09190.
2) Prephenate => Phenylpyruvate. Prephenate <=> Phenylpyruvate + H2O + CO2 (R01373, EC 4.2.1.51, 4.2.1.91). Catalysed by cyclohexadienyl dehydratase: C0058_07605; chorismate mutase / prephenate dehydratase: C0058_09190.
3) Phenylpyruvate => L-Phenylalanine. L-Phenylalanine + 2-Oxoglutarate <=> Phenylpyruvate + L-Glutamate (R00694, EC 2.6.1.1, 2.6.1.57, 2.6.1.9). Catalysed by aspartate aminotransferase: C0058_10190, C0058_11645, C0058_14450; aspartate aminotransferase: C0058_23785; histidinol-phosphate aminotransferase: C0058_09195, C0058_26610, C0058_27345; aromatic-amino-acid transaminase: C0058_10520.

[Tyrosine biosynthesis, chorismate => arogenate => tyrosine (module M00040, complete in this genome)]
1) Chorismate => Prephenate. Reaction R01715 (C0058_01725, C0058_09190), as in step 1 of module M00024.
2) Prephenate => L-Arogenate. Oxaloacetate + L-Arogenate <=> L-Aspartate + Prephenate (R01731, EC 2.6.1.57). Catalysed by aromatic-amino-acid transaminase: C0058_10520.
3) L-Arogenate => L-Tyrosine. L-Arogenate + NAD+ <=> L-Tyrosine + CO2 + NADH + H+ (R00732, EC 1.3.1.43). Catalysed by cyclohexadieny/prephenate dehydrogenase / 3-phosphoshikimate 1-carboxyvinyltransferase: C0058_09200.

[Citrate cycle, first carbon oxidation, oxaloacetate => 2-oxoglutarate (module M00010, complete in this genome)]
1) Oxaloacetate + Acetyl-CoA => Citrate. Citrate + CoA <=> Acetyl-CoA + H2O + Oxaloacetate (R00351, EC 2.3.3.1, 2.3.3.5). Catalysed by citrate synthase: gltA (C0058_23185); 2-methylcitrate synthase: C0058_08215.
2) Citrate => Isocitrate. Citrate <=> cis-Aconitate + H2O (R01325, EC 4.2.1.3). Catalysed by aconitate hydratase 2 / 2-methylisocitrate dehydratase: acnB (C0058_15890); aconitate hydratase A / 2-methylisocitrate dehydratase: acnA (C0058_08680), acnA (C0058_18825). Then: Isocitrate <=> cis-Aconitate + H2O (R01900, EC 4.2.1.3). Catalysed by aconitate hydratase 2 / 2-methylisocitrate dehydratase: acnB; aconitate hydratase A / 2-methylisocitrate dehydratase: acnA. Alternatively: Citrate <=> Isocitrate (R01324, EC 4.2.1.3). Catalysed by aconitate hydratase 2 / 2-methylisocitrate dehydratase: acnB; aconitate hydratase A / 2-methylisocitrate dehydratase: acnA.
3) Isocitrate => 2-Oxoglutarate. Isocitrate + NADP+ <=> Oxalosuccinate + NADPH + H+ (R01899, EC 1.1.1.42). Catalysed by isocitrate dehydrogenase: C0058_20390, C0058_20395. Then: Oxalosuccinate <=> 2-Oxoglutarate + CO2 (R00268, EC 1.1.1.42). Catalysed by isocitrate dehydrogenase: C0058_20390, C0058_20395. Alternatively: Isocitrate + NADP+ <=> 2-Oxoglutarate + CO2 + NADPH + H+ (R00267, EC 1.1.1.42). Catalysed by isocitrate dehydrogenase: C0058_20390, C0058_20395.

[Proline biosynthesis, glutamate => proline (module M00015, complete in this genome)]
1) L-Glutamate => L-Glutamyl 5-phosphate. ATP + L-Glutamate <=> ADP + L-Glutamyl 5-phosphate (R00239, EC 2.7.2.11). Catalysed by glutamate 5-kinase: C0058_28050.
2) L-Glutamyl 5-phosphate => L-Glutamate 5-semialdehyde. L-Glutamate 5-semialdehyde + Orthophosphate + NADP+ <=> L-Glutamyl 5-phosphate + NADPH + H+ (R03313, EC 1.2.1.41). Catalysed by glutamate-5-semialdehyde dehydrogenase: C0058_28615.
3) L-Glutamate 5-semialdehyde => (S)-1-Pyrroline-5-carboxylate. L-Glutamate 5-semialdehyde <=> (S)-1-Pyrroline-5-carboxylate + H2O (R03314). Non-enzymatic.
4) (S)-1-Pyrroline-5-carboxylate => L-Proline. L-Proline + NADP+ <=> (S)-1-Pyrroline-5-carboxylate + NADPH + H+ (R01251, EC 1.5.1.2). Catalysed by pyrroline-5-carboxylate reductase: C0058_30585.

[Arginine biosynthesis, ornithine => arginine (module M00844, complete in this genome)]
1) Carbamoyl phosphate + L-Ornithine => L-Citrulline. Carbamoyl phosphate + L-Ornithine <=> Orthophosphate + L-Citrulline (R01398, EC 2.1.3.3). Catalysed by ornithine carbamoyltransferase: C0058_25320, argF (C0058_26305).
2) L-Citrulline + L-Aspartate => N-(L-Arginino)succinate. ATP + L-Citrulline + L-Aspartate <=> AMP + Diphosphate + N-(L-Arginino)succinate (R01954, EC 6.3.4.5). Catalysed by argininosuccinate synthase: C0058_26255.
3) N-(L-Arginino)succinate => L-Arginine + Fumarate. N-(L-Arginino)succinate <=> Fumarate + L-Arginine (R01086, EC 4.3.2.1). Catalysed by argininosuccinate lyase: argH (C0058_10255), C0058_14100, argH (C0058_24645), argH (C0058_31460).

[Cysteine biosynthesis, serine => cysteine (module M00021, complete in this genome)]
1) L-Serine => O-Acetyl-L-serine. L-Serine + Acetyl-CoA <=> O-Acetyl-L-serine + CoA (R00586, EC 2.3.1.30). Catalysed by serine O-acetyltransferase: C0058_01155, cysE (C0058_05520), C0058_08250.
2) O-Acetyl-L-serine + Hydrogen sulfide => L-Cysteine. O-Acetyl-L-serine + Hydrogen sulfide <=> L-Cysteine + Acetate (R00897, EC 2.5.1.47). Catalysed by cysteine synthase: cysK (C0058_07760), C0058_08255.

[Cysteine biosynthesis, homocysteine + serine => cysteine (module M00338, complete in this genome)]
1) L-Serine + L-Homocysteine => L-Cystathionine. L-Serine + L-Homocysteine <=> L-Cystathionine + H2O (R01290, EC 4.2.1.22). Catalysed by cystathionine beta-synthase: C0058_17680.
2) L-Cystathionine => L-Cysteine. L-Cystathionine + H2O <=> L-Cysteine + Ammonia + 2-Oxobutanoate (R01001, EC 4.4.1.1). Catalysed by cystathionine gamma-lyase: C0058_17685.

[Methionine biosynthesis, aspartate => homoserine => methionine (module M00017, partly present)]
1) L-Aspartate => 4-Phospho-L-aspartate. Reaction R00480 (C0058_24495), as in step 1 of module M00016.
2) 4-Phospho-L-aspartate => L-Aspartate 4-semialdehyde. Reaction R02291 (asd), as in step 2 of module M00016.
3) L-Aspartate 4-semialdehyde => L-Homoserine. Reaction R01773 (C0058_05820), as in step 3 of module M00018. Alternatively: Reaction R01775 (C0058_05820), as in step 3 of module M00018.
4) L-Homoserine => O-Succinyl-L-homoserine. Succinyl-CoA + L-Homoserine <=> CoA + O-Succinyl-L-homoserine (R01777, EC 2.3.1.46). Catalysed by homoserine O-acetyltransferase/O-succinyltransferase: C0058_30595.
5) O-Succinyl-L-homoserine => L-Cystathionine. Reaction R03260.
6) From the product of step 3: L-Homoserine => O-Phospho-L-homoserine. Reaction R01771 (thrH, C0058_00400), as in step 4 of module M00018.
7) O-Phospho-L-homoserine => L-Cystathionine. Reaction R13363.
8) L-Cystathionine => L-Homocysteine. L-Cystathionine + H2O <=> L-Homocysteine + Ammonia + Pyruvate (R01286, EC 4.4.1.13). Catalysed by cysteine-S-conjugate beta-lyase: metC (C0058_14480); cysteine-S-conjugate beta-lyase: C0058_15820.
9) L-Homocysteine => L-Methionine. 5-Methyltetrahydrofolate + L-Homocysteine <=> Tetrahydrofolate + L-Methionine (R00946, EC 2.1.1.13). Catalysed by 5-methyltetrahydrofolate--homocysteine methyltransferase: C0058_18365. Alternatively: 5-Methyltetrahydropteroyltri-L-glutamate + L-Homocysteine <=> Tetrahydropteroyltri-L-glutamate + L-Methionine (R04405, EC 2.1.1.14). Catalysed by 5-methyltetrahydropteroyltriglutamate--homocysteine methyltransferase: C0058_13870.

[Tyrosine biosynthesis, chorismate => HPP => tyrosine (module M00025, partly present)]
1) Chorismate => Prephenate. Reaction R01715 (C0058_01725, C0058_09190), as in step 1 of module M00024.
2) Prephenate => 3-(4-Hydroxyphenyl)pyruvate. Prephenate + NAD+ <=> 3-(4-Hydroxyphenyl)pyruvate + CO2 + NADH + H+ (R01728, EC 1.3.1.12). Catalysed by cyclohexadieny/prephenate dehydrogenase / 3-phosphoshikimate 1-carboxyvinyltransferase: C0058_09200.
3) 3-(4-Hydroxyphenyl)pyruvate => L-Tyrosine. L-Tyrosine + 2-Oxoglutarate <=> 3-(4-Hydroxyphenyl)pyruvate + L-Glutamate (R00734, EC 2.6.1.1, 2.6.1.57, 2.6.1.9). Catalysed by aspartate aminotransferase: C0058_10190, C0058_11645, C0058_14450; aspartate aminotransferase: C0058_23785; histidinol-phosphate aminotransferase: C0058_09195, C0058_26610, C0058_27345; aromatic-amino-acid transaminase: C0058_10520.

[Isoleucine biosynthesis, pyruvate => 2-oxobutanoate (module M00535, partly present)]
1) Pyruvate => (R)-2-Methylmalate. Reaction R07399.
2) (R)-2-Methylmalate => 2-Methylmaleate. (R)-2-Methylmalate <=> 2-Methylmaleate + H2O (R03896, EC 4.2.1.35). Catalysed by 3-isopropylmalate/(R)-2-methylmalate dehydratase large subunit: leuC (C0058_10610), leuC (C0058_22415); 3-isopropylmalate/(R)-2-methylmalate dehydratase small subunit: leuD (C0058_10615), leuD (C0058_22410).
3) 2-Methylmaleate => D-erythro-3-Methylmalate. 2-Methylmaleate + H2O <=> D-erythro-3-Methylmalate (R03898, EC 4.2.1.35). Catalysed by 3-isopropylmalate/(R)-2-methylmalate dehydratase large subunit: leuC; 3-isopropylmalate/(R)-2-methylmalate dehydratase small subunit: leuD.
4) D-erythro-3-Methylmalate => 2-Oxobutanoate. 2-Oxobutanoate + CO2 + NADH + H+ <=> D-erythro-3-Methylmalate + NAD+ (R00994, EC 1.1.1.85). Catalysed by 3-isopropylmalate dehydrogenase: leuB (C0058_10625).

[Further reactions]
- N-Acetyl-L-citrulline => L-Citrulline. N-Acetyl-L-citrulline + H2O <=> Acetate + L-Citrulline (R09107, EC 3.5.1.16). Catalysed by acetylornithine deacetylase: argE, C0058_31090.
- L-Threonine => 2-Oxobutanoate. L-Threonine <=> 2-Oxobutanoate + Ammonia (R00996, EC 4.3.1.19). Catalysed by threonine dehydratase: ilvA (C0058_17320), ilvA (C0058_30865); L-serine/L-threonine ammonia-lyase: C0058_15745.
- L-Methionine => S-Adenosyl-L-methionine. Orthophosphate + Diphosphate + S-Adenosyl-L-methionine <=> ATP + L-Methionine + H2O (R00177, EC 2.5.1.6). Catalysed by S-adenosylmethionine synthetase: C0058_30290.
- D-Fructose 1,6-bisphosphate <=> D-Glyceraldehyde 3-phosphate. D-Fructose 1,6-bisphosphate <=> Glycerone phosphate + D-Glyceraldehyde 3-phosphate (R01068, EC 4.1.2.13). Catalysed by fructose-bisphosphate aldolase, class II: fba (C0058_30250).
- L-Arogenate => L-Phenylalanine. L-Arogenate <=> L-Phenylalanine + H2O + CO2 (R00691, EC 4.2.1.51, 4.2.1.91). Catalysed by cyclohexadienyl dehydratase: C0058_07605; chorismate mutase / prephenate dehydratase: C0058_09190.
- D-Ribose 5-phosphate => 5-Phospho-alpha-D-ribose 1-diphosphate. ATP + D-Ribose 5-phosphate <=> AMP + 5-Phospho-alpha-D-ribose 1-diphosphate (R01049, EC 2.7.6.1). Catalysed by ribose-phosphate pyrophosphokinase: C0058_04625.
- L-Aspartate 4-semialdehyde => L-2,4-Diaminobutanoate. L-Glutamate + L-Aspartate 4-semialdehyde <=> 2-Oxoglutarate + L-2,4-Diaminobutanoate (R06977, EC 2.6.1.76). Catalysed by diaminobutyrate-2-oxoglutarate transaminase: C0058_22465.
- Pyruvate => Oxaloacetate. ATP + Pyruvate + HCO3- <=> ADP + Orthophosphate + Oxaloacetate (R00344, EC 6.4.1.1). Catalysed by pyruvate carboxylase subunit A: C0058_32155; pyruvate carboxylase subunit B: oadA (C0058_32150).
- 3-Methyl-2-oxobutanoic acid => alpha-Isopropylmalate. alpha-Isopropylmalate + CoA <=> Acetyl-CoA + 3-Methyl-2-oxobutanoic acid + H2O (R01213, EC 2.3.3.13). Catalysed by 2-isopropylmalate synthase: leuA (C0058_05620).
- alpha-Isopropylmalate => (2R,3S)-3-Isopropylmalate. (2R,3S)-3-Isopropylmalate <=> alpha-Isopropylmalate (R10170, EC 4.2.1.33). Catalysed by 3-isopropylmalate/(R)-2-methylmalate dehydratase large subunit: leuC; 3-isopropylmalate/(R)-2-methylmalate dehydratase small subunit: leuD.
- (2R,3S)-3-Isopropylmalate => 4-Methyl-2-oxopentanoate. (2R,3S)-3-Isopropylmalate + NAD+ <=> 4-Methyl-2-oxopentanoate + CO2 + NADH + H+ (R10052, EC 1.1.1.85). Catalysed by 3-isopropylmalate dehydrogenase: leuB.
- L-Aspartate <=> Oxaloacetate. L-Aspartate + 2-Oxoglutarate <=> Oxaloacetate + L-Glutamate (R00355, EC 2.6.1.1). Catalysed by aspartate aminotransferase: C0058_10190, C0058_11645, C0058_14450; aspartate aminotransferase: C0058_23785.
- L-Aspartate => L-Asparagine. ATP + L-Aspartate + L-Glutamine + H2O <=> AMP + Diphosphate + L-Asparagine + L-Glutamate (R00578, EC 6.3.5.4). Catalysed by asparagine synthase (glutamine-hydrolysing): asnB (C0058_09270), C0058_10010.
- L-Glutamate => L-Glutamine. ATP + L-Glutamate + Ammonia <=> ADP + Orthophosphate + L-Glutamine (R00253, EC 6.3.1.2). Catalysed by glutamine synthetase: glnA (C0058_01730), C0058_07615, C0058_11840, C0058_19625, C0058_31025, C0058_31035.
- L-Glutamine => L-Glutamate. 2 L-Glutamate + NADP+ <=> L-Glutamine + 2-Oxoglutarate + NADPH + H+ (R00114, EC 1.4.1.13). Catalysed by glutamate synthase (NADPH) large chain: C0058_02095; glutamate synthase (NADPH) small chain: C0058_02100.
- L-Threonine <=> Glycine. L-Threonine <=> Glycine + Acetaldehyde (R00751, EC 4.1.2.48). Catalysed by threonine aldolase: C0058_24505, C0058_30005.
- Glycine <=> L-Serine. 5,10-Methylenetetrahydrofolate + Glycine + H2O <=> Tetrahydrofolate + L-Serine (R00945, EC 2.1.2.1). Catalysed by glycine hydroxymethyltransferase: glyA (C0058_26630), glyA (C0058_28145), glyA (C0058_29990).
- L-Serine => Pyruvate. L-Serine <=> Pyruvate + Ammonia (R00220, EC 4.3.1.17, 4.3.1.19). Catalysed by L-serine dehydratase: C0058_05015, C0058_25360, C0058_30135; threonine dehydratase: ilvA; L-serine/L-threonine ammonia-lyase: C0058_15745.
- L-Ornithine => L-Proline. L-Ornithine <=> L-Proline + Ammonia (R00671, EC 4.3.1.12). Catalysed by ornithine cyclodeaminase: C0058_21890.
- 2-Oxoglutarate <=> L-Glutamate. L-Alanine + 2-Oxoglutarate <=> Pyruvate + L-Glutamate (R00258, EC 2.6.1.2). Catalysed by alanine-synthesizing transaminase: C0058_09620.
- (S)-1-Pyrroline-5-carboxylate => L-Proline. L-Proline + NAD+ <=> (S)-1-Pyrroline-5-carboxylate + NADH + H+ (R01248, EC 1.5.1.2). Catalysed by pyrroline-5-carboxylate reductase: C0058_30585.
- O-Phospho-L-serine => L-Cysteine. O-Phospho-L-serine + Hydrogen sulfide <=> L-Cysteine + Orthophosphate (R07274, EC 2.5.1.47). Catalysed by cysteine synthase: cysK, C0058_08255.
- L-Phenylalanine => L-Tyrosine. Tetrahydrobiopterin + L-Phenylalanine + Oxygen <=> Dihydrobiopterin + L-Tyrosine + H2O (R01795, EC 1.14.16.1). Catalysed by phenylalanine-4-hydroxylase: C0058_23775.
- O-Acetyl-L-serine => S-Sulfo-L-cysteine. O-Acetyl-L-serine + Thiosulfate <=> S-Sulfo-L-cysteine + Acetate (R03132, EC 2.5.1.144). Catalysed by S-sulfo-L-cysteine synthase (O-acetyl-L-serine-dependent): C0058_07965.
- L-Histidinol => L-Histidine. L-Histidinol + 2 NAD+ + H2O <=> L-Histidine + 2 NADH + 2 H+ (R01158, EC 1.1.1.23). Catalysed by histidinol dehydrogenase: hisD.
- L-Leucine <=> 4-Methyl-2-oxopentanoate. L-Leucine + 2-Oxoglutarate <=> 4-Methyl-2-oxopentanoate + L-Glutamate (R01090, EC 2.6.1.42). Catalysed by branched-chain amino acid aminotransferase: C0058_21870.

[Modules complete in this genome]
- Valine/isoleucine biosynthesis, pyruvate => valine / 2-oxobutanoate => isoleucine (M00019)
- Serine biosynthesis, glycerate-3P => serine (M00020)
- Cysteine biosynthesis, serine => cysteine (M00021)
- Shikimate pathway, phosphoenolpyruvate + erythrose-4P => chorismate (M00022)
- Tryptophan biosynthesis, chorismate => tryptophan (M00023)
- Phenylalanine biosynthesis, chorismate => phenylpyruvate => phenylalanine (M00024)
- Histidine biosynthesis, PRPP => histidine (M00026)
- Ornithine biosynthesis, glutamate => ornithine (M00028)
- Tyrosine biosynthesis, chorismate => arogenate => tyrosine (M00040)
- Cysteine biosynthesis, homocysteine + serine => cysteine (M00338)
- Citrate cycle, first carbon oxidation, oxaloacetate => 2-oxoglutarate (M00010)
- Glycolysis, core module involving three-carbon compounds (M00002)
- PRPP biosynthesis, ribose-5P => PRPP (M00005)
- Pentose phosphate pathway, non-oxidative phase, fructose-6P => ribose-5P (M00007)
- Proline biosynthesis, glutamate => proline (M00015)
- Lysine biosynthesis, succinyl-DAP pathway, aspartate => lysine (M00016)
- Threonine biosynthesis, aspartate => homoserine => threonine (M00018)
- Isoleucine biosynthesis, threonine => 2-oxobutanoate => isoleucine (M00570)
- Leucine biosynthesis, 2-oxoisovalerate => 2-oxoisocaproate (M00432)
- Arginine biosynthesis, ornithine => arginine (M00844)
